Inorganic Ion Transport and Metabolism in an organism or community that the file does not name
Subsystem of microbacterium_CSC_031_model annotated_curated (pnnl-predictive-phenomics/concerto), a genome-scale metabolic model of an organism or community that the file does not name. It holds 37 reactions.
The model file names no subsystems; reactions are grouped by the subsystem or pathway that their identifiers have in BiGG, VMH, KEGG or MetaCyc, so a group may be only a fragment of its pathway.

1. Calcium (Ca+2) transport out via proton antiport (periplasm)
   Calcium [C_c] + H+ [periplasm] => Calcium [C_p] + H+ [cytosol]

2. Calcium / sodium antiporter (1:1)
   Calcium [C_c] + Sodium [C_p] <=> Calcium [C_p] + Sodium [C_c]

3. Cadmium (+2) transport in via permease (no H+)
   Cadmium [C_p] => Cadmium [C_c]

4. Iron (II) transport via ABC system (periplasm)
   ATP [C_c] + Fe2+ [C_p] + H2O [cytosol] => ADP [C_c] + Fe2+ [C_c] + H+ [cytosol] + Phosphate [C_c]

5. Iron transport from ferric-dicitrate via ABC system (periplasm)
   ATP [C_c] + Fe(III)dicitrate [C_p] + H2O [cytosol] => ADP [C_c] + 2 Citrate [C_c] + Iron (Fe3+) [C_c] + H+ [cytosol] + Phosphate [C_c]

6. Iron (III) transport via ABC system (periplasm to cytoplasm), EC 3.6.3.30
   ATP [C_c] + Iron (Fe3+) [C_p] + H2O [cytosol] => ADP [C_c] + Iron (Fe3+) [C_c] + H+ [cytosol] + Phosphate [C_c]

7. Fe-enterobactin transport via ABC system (periplasm), EC 3.6.3.34
   ATP [C_c] + Fe-enterobactin [C_p] + H2O [cytosol] => ADP [C_c] + Fe-enterobactin [C_c] + H+ [cytosol] + Phosphate [C_c]

8. Fe-enterobactin reduction (Fe(III)-unloading)
   FADH2 [C_c] + 2 Fe-enterobactin [C_c] => 2 Enterochelin [C_c] + FAD [C_c] + 2 Fe2+ [C_c] + 2 H+ [cytosol]

9. Enterochelin transport (secretion periplasm)
   Enterochelin [C_p] + H+ [periplasm] => Enterochelin [C_e] + H+ [cytosol]

10. Hydrogen sulfide oxidation
   Hydrogen sulfide [C_c] + 2 O2 [cytosol] => 2 H+ [cytosol] + Sulfate [C_c]

11. Manganese Mn2 transport via ABC system periplasm, EC 3.6.3.35
   ATP [C_c] + H2O [cytosol] + Manganese [C_p] => ADP [C_c] + H+ [cytosol] + Manganese [C_c] + Phosphate [C_c]

12. Sodium proton antiporter (H:NA is 2) (periplasm)
   2 H+ [periplasm] + Sodium [C_c] => 2 H+ [cytosol] + Sodium [C_p]

13. Sodium transport out via proton antiport (cytoplasm to periplasm)
   H+ [periplasm] + Sodium [C_c] => H+ [cytosol] + Sodium [C_p]

14. Ammonia reversible transport (periplasm)
   Ammonium [C_p] <=> Ammonium [C_c]

15. Nickel transport via ABC system (uptake, periplasm), EC 3.6.3.24
   ATP [C_c] + H2O [cytosol] + Nickel [C_p] => ADP [C_c] + H+ [cytosol] + Nickel [C_c] + Phosphate [C_c]

16. Nitrate transport in via nitrite antiport (periplasm)
   Nitrite [C_c] + Nitrate [C_p] => Nitrite [C_p] + Nitrate [C_c]

17. O2 transport via diffusion (periplasm)
   O2 [periplasm] <=> O2 [cytosol]

18. Phosphate transport via ABC system (uptake, periplasm), EC 3.6.3.27
   ATP [C_c] + H2O [cytosol] + Phosphate [C_p] => ADP [C_c] + H+ [cytosol] + 2 Phosphate [C_c]

19. Salmochelin S4 Fe III transport via ABC system periplasm
   ATP [C_c] + H2O [cytosol] + Salmochelin-S4-Fe-III [C_p] => ADP [C_c] + Phosphate [C_c] + Salmochelin-S4-Fe-III [C_c]

20. Salmochelin S4 Fe III reduction Fe III unloading
   FADH2 [C_c] + 2 Salmochelin-S4-Fe-III [C_c] => FAD [C_c] + 2 Fe2+ [C_c] + 4 H+ [cytosol] + 2 Salmochelin-S4 [C_c]

21. Salmochelin S4 transport secretion periplasm
   H+ [periplasm] + Salmochelin-S4 [C_p] => H+ [cytosol] + Salmochelin-S4 [C_e]

22. Selenite transport via diffusion, cytosol
   Selenite [C_e] <=> Selenite [C_c]

23. Selenatenate transport via ABC system (periplasm)
   ATP [C_c] + H2O [cytosol] + Selenate [C_p] => ADP [C_c] + H+ [cytosol] + Phosphate [C_c] + Selenate [C_c]

24. R_SELt
   Selenate [C_e] <=> Selenate [C_c]

25. Selenate transport via proton symport (periplasm)
   2 H+ [periplasm] + Selenate [C_p] => 2 H+ [cytosol] + Selenate [C_c]

26. Selenite ABC transporter (periplasm)
   ATP [C_c] + H2O [cytosol] + Selenite [C_p] => ADP [C_c] + H+ [cytosol] + Phosphate [C_c] + Selenite [C_c]

27. Selenite transport via proton symport (periplasm)
   H+ [periplasm] + Selenite [C_p] => H+ [cytosol] + Selenite [C_c]

28. Sulfate transport in via proton symport (periplasm to cytoplasm)
   H+ [periplasm] + Sulfate [C_p] => H+ [cytosol] + Sulfate [C_c]

29. Sulfate transport via ABC system (periplasm), EC 3.6.3.25
   ATP [C_c] + H2O [cytosol] + Sulfate [C_p] => ADP [C_c] + H+ [cytosol] + Phosphate [C_c] + Sulfate [C_c]

30. Thiosulfate transport via ABC system (periplasm), EC 3.6.3.25
   ATP [C_c] + H2O [cytosol] + Thiosulfate [C_p] => ADP [C_c] + H+ [cytosol] + Phosphate [C_c] + Thiosulfate [C_c]

31. Cobalt (Co+2) ABC transporter (periplasm)
   ATP [C_c] + Co2+ [C_c] + H2O [cytosol] => ADP [C_c] + Co2+ [C_p] + H+ [cytosol] + Phosphate [C_c]

32. Cobalt transport in via permease (no H+)
   Co2+ [C_p] => Co2+ [C_c]

33. Potassium ABC transporter (periplasm), EC 3.6.3.10, 3.6.3.12
   ATP [C_c] + H2O [cytosol] + Potassium [C_p] => ADP [C_c] + H+ [cytosol] + Potassium [C_c] + Phosphate [C_c]

34. Potassium transport out via proton antiport (periplasm)
   H+ [periplasm] + Potassium [C_c] => H+ [cytosol] + Potassium [C_p]

35. Potassium transport in via proton symport (periplasm)
   H+ [periplasm] + Potassium [C_p] => H+ [cytosol] + Potassium [C_c]

36. Zinc (Zn+2) ABC transporter, efflux (periplasm), EC 3.6.3.5
   ATP [C_c] + H2O [cytosol] + Zinc [C_c] => ADP [C_c] + H+ [cytosol] + Phosphate [C_c] + Zinc [C_p]

37. Zinc (Zn+2) transport via ABC system (periplasm), EC 3.6.3.5
   ATP [C_c] + H2O [cytosol] + Zinc [C_p] => ADP [C_c] + H+ [cytosol] + Phosphate [C_c] + Zinc [C_c]